One subsystem of SRR9205982.asm1 (Gibbons-Lab/2021_microbiome_course_data), a genome-scale metabolic model of an organism or community that the file does not name: 5 reactions and 5 genes.
The model file names no subsystems; reactions are grouped by the subsystem or pathway that their identifiers have in BiGG, VMH, KEGG or MetaCyc, so a group may be only a fragment of its pathway.

1. Malic enzyme (NAD), EC 1.1.1.38, 1.1.1.39
   L-Malate + NAD+ => CO2 + NADH + Pyruvate  (cytosol)
   Genes: k141_45_45

2. Malic enzyme (NADP), EC 1.1.1.40
   L-Malate + NADP+ => CO2 + NADPH + Pyruvate  (cytosol)
   Genes: k141_45_45

3. Inorganic diphosphatase, EC 3.6.1.1
   H2O + Diphosphate => H+ + 2 Phosphate  (cytosol)
   Genes: k141_101_63 or k141_68_46 or k141_79_63

4. Inorganic triphosphatase, EC 3.6.1.25
   H2O + Inorganic triphosphate => H+ + Phosphate + Diphosphate  (cytosol)
   Genes: k141_79_63

5. Phosphoenolpyruvate carboxykinase, EC 4.1.1.49
   ATP + Oxaloacetate => ADP + CO2 + Phosphoenolpyruvate  (cytosol)
   Genes: k141_69_154

Subsystem: Anaplerotic Reactions